Secondary transporters in an organism or community that the file does not name
Subsystem of SRR9206077.asm1 (Gibbons-Lab/2021_microbiome_course_data), a genome-scale metabolic model of an organism or community that the file does not name. It holds 6 reactions and 5 genes.
The model file names no subsystems; reactions are grouped by the subsystem or pathway that their identifiers have in BiGG, VMH, KEGG or MetaCyc, so a group may be only a fragment of its pathway.

1. ABG4t2
   4-aminobenzoate-glutamate [extracellular space] + H+ [extracellular space] -> 4-aminobenzoate-glutamate [cytosol] + H+ [cytosol]
   Genes: k141_30_110

2. CAt6
   Calcium [cytosol] + Sodium [extracellular space] <-> Calcium [extracellular space] + Sodium [cytosol]
   Genes: k141_45_51

3. GALt2_3
   Beta D-Galactose [extracellular space] + H+ [extracellular space] -> Beta D-Galactose [cytosol] + H+ [cytosol]

4. NAt6
   H+ [extracellular space] + Sodium [extracellular space] -> H+ [cytosol] + Sodium [cytosol]
   Genes: k141_111_72 or k141_30_44

5. D sorbitol transport in via proton symport
   H+ [extracellular space] + D-Sorbitol [extracellular space] -> H+ [cytosol] + D-Sorbitol [cytosol]

6. Major Facilitator(MFS) TCDB:2.A.1.14.6
   Sodium [extracellular space] + Phosphate [extracellular space] -> Sodium [cytosol] + Phosphate [cytosol]
   Genes: k141_40_13